Pathway: Fatty acid metabolism - Thalassospira xiamenensis
KEGG pathway txi01212
Organism: Thalassospira xiamenensis (Prokaryotes > Bacteria > Alphaproteobacteria > Thalassospira)
Projected from a reference pathway through KEGG orthologs, so not all of it need apply to this organism.
Class: Pathway map

## Fatty acid biosynthesis, elongation (module M00083, complete in this genome)
1. Acetyl-[acyl-carrier protein] + Malonyl-[acyl-carrier protein] => Acetoacetyl-[acp]. Acetyl-[acyl-carrier protein] + Malonyl-[acyl-carrier protein] <=> Acetoacetyl-[acp] + CO2 + Acyl-carrier protein (R04355, EC 2.3.1.179, 2.3.1.41). Catalysed by 3-oxoacyl-[acyl-carrier-protein] synthase I: TH3_13970; 3-oxoacyl-[acyl-carrier-protein] synthase II: TH3_12290, TH3_13985.
2. Acetoacetyl-[acp] => (3R)-3-Hydroxybutanoyl-[acyl-carrier protein]. (3R)-3-Hydroxybutanoyl-[acyl-carrier protein] + NADP+ <=> Acetoacetyl-[acp] + NADPH + H+ (R04533, EC 1.1.1.100). Catalysed by 3-oxoacyl-[acyl-carrier protein] reductase: TH3_12300, TH3_12925, TH3_13980, TH3_20185.
3. (3R)-3-Hydroxybutanoyl-[acyl-carrier protein] => But-2-enoyl-[acyl-carrier protein]. (3R)-3-Hydroxybutanoyl-[acyl-carrier protein] <=> But-2-enoyl-[acyl-carrier protein] + H2O (R04428, EC 4.2.1.59). Catalysed by 3-hydroxyacyl-[acyl-carrier-protein] dehydratase: TH3_10455.
4. But-2-enoyl-[acyl-carrier protein] => Butyryl-[acp]. Butyryl-[acp] + NAD+ <=> But-2-enoyl-[acyl-carrier protein] + NADH + H+ (R04429, EC 1.3.1.9). Catalysed by enoyl-[acyl-carrier protein] reductase I: TH3_06685, TH3_18910; enoyl-[acyl-carrier protein] reductase II: TH3_14790. Alternatively: Butyryl-[acp] + NADP+ <=> But-2-enoyl-[acyl-carrier protein] + NADPH + H+ (R04430, EC 1.3.1.10). Catalysed by enoyl-[acyl-carrier protein] reductase I: TH3_06685, TH3_18910.
5. Butyryl-[acp] + Malonyl-[acyl-carrier protein] => 3-Oxohexanoyl-[acp]. Butyryl-[acp] + Malonyl-[acyl-carrier protein] <=> 3-Oxohexanoyl-[acp] + CO2 + Acyl-carrier protein (R04952, EC 2.3.1.179, 2.3.1.41). Catalysed by 3-oxoacyl-[acyl-carrier-protein] synthase I: TH3_13970; 3-oxoacyl-[acyl-carrier-protein] synthase II: TH3_12290, TH3_13985.
6. 3-Oxohexanoyl-[acp] => (3R)-3-Hydroxyhexanoyl-[acyl-carrier protein]. (3R)-3-Hydroxyhexanoyl-[acyl-carrier protein] + NADP+ <=> 3-Oxohexanoyl-[acp] + NADPH + H+ (R04953, EC 1.1.1.100). Catalysed by 3-oxoacyl-[acyl-carrier protein] reductase: TH3_12300, TH3_12925, TH3_13980, TH3_20185.
7. (3R)-3-Hydroxyhexanoyl-[acyl-carrier protein] => trans-Hex-2-enoyl-[acp]. (3R)-3-Hydroxyhexanoyl-[acyl-carrier protein] <=> trans-Hex-2-enoyl-[acp] + H2O (R04954, EC 4.2.1.59). Catalysed by 3-hydroxyacyl-[acyl-carrier-protein] dehydratase: TH3_10455.
8. trans-Hex-2-enoyl-[acp] => Hexanoyl-[acp]. Hexanoyl-[acp] + NAD+ <=> trans-Hex-2-enoyl-[acp] + NADH + H+ (R04955, EC 1.3.1.9). Catalysed by enoyl-[acyl-carrier protein] reductase I: TH3_06685, TH3_18910; enoyl-[acyl-carrier protein] reductase II: TH3_14790. Alternatively: Hexanoyl-[acp] + NADP+ <=> trans-Hex-2-enoyl-[acp] + NADPH + H+ (R04956, EC 1.3.1.10). Catalysed by enoyl-[acyl-carrier protein] reductase I: TH3_06685, TH3_18910.
9. Hexanoyl-[acp] + Malonyl-[acyl-carrier protein] => 3-Oxooctanoyl-[acp]. Hexanoyl-[acp] + Malonyl-[acyl-carrier protein] <=> 3-Oxooctanoyl-[acp] + CO2 + Acyl-carrier protein (R04957, EC 2.3.1.179, 2.3.1.41). Catalysed by 3-oxoacyl-[acyl-carrier-protein] synthase I: TH3_13970; 3-oxoacyl-[acyl-carrier-protein] synthase II: TH3_12290, TH3_13985.
10. 3-Oxooctanoyl-[acp] => (3R)-3-Hydroxyoctanoyl-[acyl-carrier protein]. (3R)-3-Hydroxyoctanoyl-[acyl-carrier protein] + NADP+ <=> 3-Oxooctanoyl-[acp] + NADPH + H+ (R04536, EC 1.1.1.100). Catalysed by 3-oxoacyl-[acyl-carrier protein] reductase: TH3_12300, TH3_12925, TH3_13980, TH3_20185.
11. (3R)-3-Hydroxyoctanoyl-[acyl-carrier protein] => trans-Oct-2-enoyl-[acp]. (3R)-3-Hydroxyoctanoyl-[acyl-carrier protein] <=> trans-Oct-2-enoyl-[acp] + H2O (R04537, EC 4.2.1.59). Catalysed by 3-hydroxyacyl-[acyl-carrier-protein] dehydratase: TH3_10455.
12. trans-Oct-2-enoyl-[acp] => Octanoyl-[acp]. Octanoyl-[acp] + NAD+ <=> trans-Oct-2-enoyl-[acp] + NADH + H+ (R04958, EC 1.3.1.9). Catalysed by enoyl-[acyl-carrier protein] reductase I: TH3_06685, TH3_18910; enoyl-[acyl-carrier protein] reductase II: TH3_14790. Alternatively: Octanoyl-[acp] + NADP+ <=> trans-Oct-2-enoyl-[acp] + NADPH + H+ (R04959, EC 1.3.1.10). Catalysed by enoyl-[acyl-carrier protein] reductase I: TH3_06685, TH3_18910.
13. Octanoyl-[acp] + Malonyl-[acyl-carrier protein] => 3-Oxodecanoyl-[acp]. Octanoyl-[acp] + Malonyl-[acyl-carrier protein] <=> 3-Oxodecanoyl-[acp] + CO2 + Acyl-carrier protein (R04960, EC 2.3.1.179, 2.3.1.41). Catalysed by 3-oxoacyl-[acyl-carrier-protein] synthase I: TH3_13970; 3-oxoacyl-[acyl-carrier-protein] synthase II: TH3_12290, TH3_13985.
14. 3-Oxodecanoyl-[acp] => (3R)-3-Hydroxydecanoyl-[acyl-carrier protein]. (3R)-3-Hydroxydecanoyl-[acyl-carrier protein] + NADP+ <=> 3-Oxodecanoyl-[acp] + NADPH (R04534, EC 1.1.1.100). Catalysed by 3-oxoacyl-[acyl-carrier protein] reductase: TH3_12300, TH3_12925, TH3_13980, TH3_20185.
15. (3R)-3-Hydroxydecanoyl-[acyl-carrier protein] => trans-Dec-2-enoyl-[acp]. (3R)-3-Hydroxydecanoyl-[acyl-carrier protein] <=> trans-Dec-2-enoyl-[acp] + H2O (R04535, EC 4.2.1.59). Catalysed by 3-hydroxyacyl-[acyl-carrier-protein] dehydratase: TH3_10455.
16. trans-Dec-2-enoyl-[acp] => Decanoyl-[acp]. Decanoyl-[acp] + NAD+ <=> trans-Dec-2-enoyl-[acp] + NADH + H+ (R04961, EC 1.3.1.9). Catalysed by enoyl-[acyl-carrier protein] reductase I: TH3_06685, TH3_18910; enoyl-[acyl-carrier protein] reductase II: TH3_14790. Alternatively: Decanoyl-[acp] + NADP+ <=> trans-Dec-2-enoyl-[acp] + NADPH + H+ (R04962, EC 1.3.1.10). Catalysed by enoyl-[acyl-carrier protein] reductase I: TH3_06685, TH3_18910.
17. Decanoyl-[acp] + Malonyl-[acyl-carrier protein] => 3-Oxododecanoyl-[acp]. Decanoyl-[acp] + Malonyl-[acyl-carrier protein] <=> 3-Oxododecanoyl-[acp] + CO2 + Acyl-carrier protein (R04963, EC 2.3.1.179, 2.3.1.41). Catalysed by 3-oxoacyl-[acyl-carrier-protein] synthase I: TH3_13970; 3-oxoacyl-[acyl-carrier-protein] synthase II: TH3_12290, TH3_13985.
18. 3-Oxododecanoyl-[acp] => (3R)-3-Hydroxydodecanoyl-[acyl-carrier protein]. (3R)-3-Hydroxydodecanoyl-[acyl-carrier protein] + NADP+ <=> 3-Oxododecanoyl-[acp] + NADPH + H+ (R04964, EC 1.1.1.100). Catalysed by 3-oxoacyl-[acyl-carrier protein] reductase: TH3_12300, TH3_12925, TH3_13980, TH3_20185.
19. (3R)-3-Hydroxydodecanoyl-[acyl-carrier protein] => trans-Dodec-2-enoyl-[acp]. (3R)-3-Hydroxydodecanoyl-[acyl-carrier protein] <=> trans-Dodec-2-enoyl-[acp] + H2O (R04965, EC 4.2.1.59). Catalysed by 3-hydroxyacyl-[acyl-carrier-protein] dehydratase: TH3_10455.
20. trans-Dodec-2-enoyl-[acp] => Dodecanoyl-[acyl-carrier protein]. Dodecanoyl-[acyl-carrier protein] + NAD+ <=> trans-Dodec-2-enoyl-[acp] + NADH + H+ (R04724, EC 1.3.1.9). Catalysed by enoyl-[acyl-carrier protein] reductase I: TH3_06685, TH3_18910; enoyl-[acyl-carrier protein] reductase II: TH3_14790. Alternatively: Dodecanoyl-[acyl-carrier protein] + NADP+ <=> trans-Dodec-2-enoyl-[acp] + NADPH + H+ (R04725, EC 1.3.1.10). Catalysed by enoyl-[acyl-carrier protein] reductase I: TH3_06685, TH3_18910.
21. Dodecanoyl-[acyl-carrier protein] + Malonyl-[acyl-carrier protein] => 3-Oxotetradecanoyl-[acp]. Dodecanoyl-[acyl-carrier protein] + Malonyl-[acyl-carrier protein] <=> 3-Oxotetradecanoyl-[acp] + CO2 + Acyl-carrier protein (R04726, EC 2.3.1.179, 2.3.1.41). Catalysed by 3-oxoacyl-[acyl-carrier-protein] synthase I: TH3_13970; 3-oxoacyl-[acyl-carrier-protein] synthase II: TH3_12290, TH3_13985.
22. 3-Oxotetradecanoyl-[acp] => (3R)-3-Hydroxytetradecanoyl-[acyl-carrier protein]. (3R)-3-Hydroxytetradecanoyl-[acyl-carrier protein] + NADP+ <=> 3-Oxotetradecanoyl-[acp] + NADPH + H+ (R04566, EC 1.1.1.100). Catalysed by 3-oxoacyl-[acyl-carrier protein] reductase: TH3_12300, TH3_12925, TH3_13980, TH3_20185.
23. (3R)-3-Hydroxytetradecanoyl-[acyl-carrier protein] => trans-Tetradec-2-enoyl-[acp]. (3R)-3-Hydroxytetradecanoyl-[acyl-carrier protein] <=> trans-Tetradec-2-enoyl-[acp] + H2O (R04568, EC 4.2.1.59). Catalysed by 3-hydroxyacyl-[acyl-carrier-protein] dehydratase: TH3_10455.
24. trans-Tetradec-2-enoyl-[acp] => Tetradecanoyl-[acp]. Tetradecanoyl-[acp] + NAD+ <=> trans-Tetradec-2-enoyl-[acp] + NADH + H+ (R04966, EC 1.3.1.9). Catalysed by enoyl-[acyl-carrier protein] reductase I: TH3_06685, TH3_18910; enoyl-[acyl-carrier protein] reductase II: TH3_14790. Alternatively: Tetradecanoyl-[acp] + NADP+ <=> trans-Tetradec-2-enoyl-[acp] + NADPH + H+ (R04967, EC 1.3.1.10). Catalysed by enoyl-[acyl-carrier protein] reductase I: TH3_06685, TH3_18910.
25. Tetradecanoyl-[acp] + Malonyl-[acyl-carrier protein] => 3-Oxohexadecanoyl-[acp]. Tetradecanoyl-[acp] + Malonyl-[acyl-carrier protein] <=> 3-Oxohexadecanoyl-[acp] + CO2 + Acyl-carrier protein (R04968, EC 2.3.1.179, 2.3.1.41). Catalysed by 3-oxoacyl-[acyl-carrier-protein] synthase I: TH3_13970; 3-oxoacyl-[acyl-carrier-protein] synthase II: TH3_12290, TH3_13985.
26. 3-Oxohexadecanoyl-[acp] => (3R)-3-Hydroxypalmitoyl-[acyl-carrier protein]. (3R)-3-Hydroxypalmitoyl-[acyl-carrier protein] + NADP+ <=> 3-Oxohexadecanoyl-[acp] + NADPH + H+ (R04543, EC 1.1.1.100). Catalysed by 3-oxoacyl-[acyl-carrier protein] reductase: TH3_12300, TH3_12925, TH3_13980, TH3_20185.
27. (3R)-3-Hydroxypalmitoyl-[acyl-carrier protein] => trans-Hexadec-2-enoyl-[acp]. (3R)-3-Hydroxypalmitoyl-[acyl-carrier protein] <=> trans-Hexadec-2-enoyl-[acp] + H2O (R04544, EC 4.2.1.59). Catalysed by 3-hydroxyacyl-[acyl-carrier-protein] dehydratase: TH3_10455.
28. trans-Hexadec-2-enoyl-[acp] => Hexadecanoyl-[acp]. Hexadecanoyl-[acp] + NAD+ <=> trans-Hexadec-2-enoyl-[acp] + NADH + H+ (R04969, EC 1.3.1.9). Catalysed by enoyl-[acyl-carrier protein] reductase I: TH3_06685, TH3_18910; enoyl-[acyl-carrier protein] reductase II: TH3_14790. Alternatively: Hexadecanoyl-[acp] + NADP+ <=> trans-Hexadec-2-enoyl-[acp] + NADPH + H+ (R04970, EC 1.3.1.10). Catalysed by enoyl-[acyl-carrier protein] reductase I: TH3_06685, TH3_18910.

## beta-Oxidation (module M00087, complete in this genome)
1. Palmitoyl-CoA => trans-Hexadec-2-enoyl-CoA. Palmitoyl-CoA + FAD <=> trans-Hexadec-2-enoyl-CoA + FADH2 (R01279, EC 1.3.8.7). Catalysed by acyl-CoA dehydrogenase: TH3_14040.
2. trans-Hexadec-2-enoyl-CoA <=> (S)-3-Hydroxyhexadecanoyl-CoA. (S)-3-Hydroxyhexadecanoyl-CoA <=> trans-Hexadec-2-enoyl-CoA + H2O (R04738, EC 4.2.1.17). Catalysed by enoyl-CoA hydratase: TH3_20885.
3. (S)-3-Hydroxyhexadecanoyl-CoA <=> 3-Oxopalmitoyl-CoA. (S)-3-Hydroxyhexadecanoyl-CoA + NAD+ <=> 3-Oxopalmitoyl-CoA + NADH + H+ (R04737, EC 1.1.1.35). Catalysed by 3-hydroxyacyl-CoA dehydrogenase: TH3_14070, TH3_19300.
4. 3-Oxopalmitoyl-CoA <=> Tetradecanoyl-CoA + Acetyl-CoA. Tetradecanoyl-CoA + Acetyl-CoA <=> CoA + 3-Oxopalmitoyl-CoA (R03991, EC 2.3.1.16). Catalysed by acetyl-CoA acyltransferase: TH3_19295.
5. Tetradecanoyl-CoA => trans-Tetradec-2-enoyl-CoA. Tetradecanoyl-CoA + FAD <=> trans-Tetradec-2-enoyl-CoA + FADH2 (R03990, EC 1.3.8.7). Catalysed by acyl-CoA dehydrogenase: TH3_14040.
6. trans-Tetradec-2-enoyl-CoA <=> (S)-3-Hydroxytetradecanoyl-CoA. (S)-3-Hydroxytetradecanoyl-CoA <=> trans-Tetradec-2-enoyl-CoA + H2O (R04740, EC 4.2.1.17). Catalysed by enoyl-CoA hydratase: TH3_20885.
7. (S)-3-Hydroxytetradecanoyl-CoA <=> 3-Oxotetradecanoyl-CoA. (S)-3-Hydroxytetradecanoyl-CoA + NAD+ <=> 3-Oxotetradecanoyl-CoA + NADH (R04739, EC 1.1.1.35). Catalysed by 3-hydroxyacyl-CoA dehydrogenase: TH3_14070, TH3_19300.
8. 3-Oxotetradecanoyl-CoA <=> Lauroyl-CoA + Acetyl-CoA. Lauroyl-CoA + Acetyl-CoA <=> CoA + 3-Oxotetradecanoyl-CoA (R03858, EC 2.3.1.16). Catalysed by acetyl-CoA acyltransferase: TH3_19295.
9. Lauroyl-CoA => 2-trans-Dodecenoyl-CoA. Lauroyl-CoA + FAD <=> 2-trans-Dodecenoyl-CoA + FADH2 (R03857, EC 1.3.8.7). Catalysed by acyl-CoA dehydrogenase: TH3_14040.
10. 2-trans-Dodecenoyl-CoA <=> (S)-3-Hydroxydodecanoyl-CoA. (S)-3-Hydroxydodecanoyl-CoA <=> 2-trans-Dodecenoyl-CoA + H2O (R04170, EC 4.2.1.17). Catalysed by enoyl-CoA hydratase: TH3_20885.
11. (S)-3-Hydroxydodecanoyl-CoA <=> 3-Oxododecanoyl-CoA. (S)-3-Hydroxydodecanoyl-CoA + NAD+ <=> 3-Oxododecanoyl-CoA + NADH + H+ (R04741, EC 1.1.1.35). Catalysed by 3-hydroxyacyl-CoA dehydrogenase: TH3_14070, TH3_19300.
12. 3-Oxododecanoyl-CoA <=> Decanoyl-CoA + Acetyl-CoA. Decanoyl-CoA + Acetyl-CoA <=> CoA + 3-Oxododecanoyl-CoA (R04742, EC 2.3.1.16). Catalysed by acetyl-CoA acyltransferase: TH3_19295.
13. Decanoyl-CoA => trans-Dec-2-enoyl-CoA. Decanoyl-CoA + FAD <=> trans-Dec-2-enoyl-CoA + FADH2 (R04754, EC 1.3.8.7). Catalysed by acyl-CoA dehydrogenase: TH3_14040.
14. trans-Dec-2-enoyl-CoA <=> (S)-Hydroxydecanoyl-CoA. (S)-Hydroxydecanoyl-CoA <=> trans-Dec-2-enoyl-CoA + H2O (R04744, EC 4.2.1.17). Catalysed by enoyl-CoA hydratase: TH3_20885.
15. (S)-Hydroxydecanoyl-CoA <=> 3-Oxodecanoyl-CoA. (S)-Hydroxydecanoyl-CoA + NAD+ <=> 3-Oxodecanoyl-CoA + NADH + H+ (R04743, EC 1.1.1.35). Catalysed by 3-hydroxyacyl-CoA dehydrogenase: TH3_14070, TH3_19300.
16. 3-Oxodecanoyl-CoA <=> Octanoyl-CoA + Acetyl-CoA. Octanoyl-CoA + Acetyl-CoA <=> CoA + 3-Oxodecanoyl-CoA (R03778, EC 2.3.1.16). Catalysed by acetyl-CoA acyltransferase: TH3_19295.
17. Octanoyl-CoA => trans-Oct-2-enoyl-CoA. Octanoyl-CoA + FAD <=> trans-Oct-2-enoyl-CoA + FADH2 (R03777, EC 1.3.8.7). Catalysed by acyl-CoA dehydrogenase: TH3_14040.
18. trans-Oct-2-enoyl-CoA <=> (S)-3-Hydroxyoctanoyl-CoA. (S)-3-Hydroxyoctanoyl-CoA <=> trans-Oct-2-enoyl-CoA + H2O (R04746, EC 4.2.1.17). Catalysed by enoyl-CoA hydratase: TH3_20885.
19. (S)-3-Hydroxyoctanoyl-CoA <=> 3-Oxooctanoyl-CoA. (S)-3-Hydroxyoctanoyl-CoA + NAD+ <=> 3-Oxooctanoyl-CoA + NADH + H+ (R04745, EC 1.1.1.35). Catalysed by 3-hydroxyacyl-CoA dehydrogenase: TH3_14070, TH3_19300.
20. 3-Oxooctanoyl-CoA <=> Hexanoyl-CoA + Acetyl-CoA. Hexanoyl-CoA + Acetyl-CoA <=> CoA + 3-Oxooctanoyl-CoA (R04747, EC 2.3.1.16). Catalysed by acetyl-CoA acyltransferase: TH3_19295.
21. Hexanoyl-CoA => trans-Hex-2-enoyl-CoA. Hexanoyl-CoA + FAD <=> trans-Hex-2-enoyl-CoA + FADH2 (R04751, EC 1.3.8.1, 1.3.8.7). Catalysed by butyryl-CoA dehydrogenase: TH3_18520; acyl-CoA dehydrogenase: TH3_14040.
22. trans-Hex-2-enoyl-CoA <=> (S)-Hydroxyhexanoyl-CoA. (S)-Hydroxyhexanoyl-CoA <=> trans-Hex-2-enoyl-CoA + H2O (R04749, EC 4.2.1.17). Catalysed by enoyl-CoA hydratase: TH3_20885.
23. (S)-Hydroxyhexanoyl-CoA <=> 3-Oxohexanoyl-CoA. (S)-Hydroxyhexanoyl-CoA + NAD+ <=> 3-Oxohexanoyl-CoA + NADH + H+ (R04748, EC 1.1.1.35). Catalysed by 3-hydroxyacyl-CoA dehydrogenase: TH3_14070, TH3_19300.
24. 3-Oxohexanoyl-CoA <=> Butanoyl-CoA + Acetyl-CoA. Acetyl-CoA + Butanoyl-CoA <=> CoA + 3-Oxohexanoyl-CoA (R01177, EC 2.3.1.16, 2.3.1.9). Catalysed by acetyl-CoA C-acetyltransferase: TH3_16740, TH3_18540; acetyl-CoA acyltransferase: TH3_19295.
25. Butanoyl-CoA <=> Crotonoyl-CoA. Butanoyl-CoA + FAD <=> FADH2 + Crotonoyl-CoA (R01175, EC 1.3.8.1, 1.3.8.7). Catalysed by butyryl-CoA dehydrogenase: TH3_18520; acyl-CoA dehydrogenase: TH3_14040.
26. Crotonoyl-CoA <=> (S)-3-Hydroxybutanoyl-CoA. (S)-3-Hydroxybutanoyl-CoA <=> Crotonoyl-CoA + H2O (R03026, EC 4.2.1.17). Catalysed by enoyl-CoA hydratase: TH3_20885.
27. (S)-3-Hydroxybutanoyl-CoA <=> Acetoacetyl-CoA. (S)-3-Hydroxybutanoyl-CoA + NAD+ <=> Acetoacetyl-CoA + NADH + H+ (R01975, EC 1.1.1.35). Catalysed by 3-hydroxyacyl-CoA dehydrogenase: TH3_14070, TH3_19300.
28. Acetoacetyl-CoA <=> Acetyl-CoA. 2 Acetyl-CoA <=> CoA + Acetoacetyl-CoA (R00238, EC 2.3.1.16, 2.3.1.9). Catalysed by acetyl-CoA C-acetyltransferase: TH3_16740, TH3_18540; acetyl-CoA acyltransferase: TH3_19295.

## Fatty acid biosynthesis, initiation (module M00082, complete in this genome)
1. Acetyl-CoA => Malonyl-CoA. ATP + Acetyl-CoA + HCO3- <=> ADP + Orthophosphate + Malonyl-CoA (R00742, EC 6.4.1.2). Catalysed by acetyl-CoA carboxylase, biotin carboxylase subunit: TH3_11995; acetyl-CoA carboxylase carboxyl transferase subunit alpha: TH3_02660; acetyl-CoA carboxylase carboxyl transferase subunit beta: TH3_19600; acetyl-CoA carboxylase biotin carboxyl carrier protein: TH3_11990.
2. Malonyl-CoA => Malonyl-[acyl-carrier protein]. Malonyl-CoA + Acyl-carrier protein <=> CoA + Malonyl-[acyl-carrier protein] (R01626, EC 2.3.1.39). Catalysed by [acyl-carrier-protein] S-malonyltransferase: TH3_12305.
3. From the substrate of step 1: Acetyl-CoA => Acetyl-[acyl-carrier protein]. Reaction R01624. No gene is listed for this step.
4. Acetyl-[acyl-carrier protein] + Malonyl-[acyl-carrier protein] => Acetoacetyl-[acp]. Reaction R04355 (TH3_13970, TH3_12290, TH3_13985), as in step 1 of module M00083.
* Alternative to steps 3-4: Acetyl-CoA + Malonyl-[acyl-carrier protein] => Acetoacetyl-[acp]. Acetyl-CoA + Malonyl-[acyl-carrier protein] <=> Acetoacetyl-[acp] + CoA + CO2 (R10707, EC 2.3.1.180). Catalysed by 3-oxoacyl-[acyl-carrier-protein] synthase III: TH3_09960.

## Further reactions
* Hexadecanoic acid => Palmitoyl-CoA. ATP + Hexadecanoic acid + CoA <=> AMP + Palmitoyl-CoA + Diphosphate (R01280, EC 6.2.1.3). Catalysed by long-chain-fatty-acid---CoA ligase: TH3_14720, TH3_17185, TH3_19285.
* Hexadecanoyl-[acp] => 3-Oxostearoyl-[acp]. Hexadecanoyl-[acp] + Malonyl-[acyl-carrier protein] <=> 3-Oxostearoyl-[acp] + Acyl-carrier protein + CO2 (R07762, EC 2.3.1.179, 2.3.1.41). Catalysed by 3-oxoacyl-[acyl-carrier-protein] synthase I: TH3_13970; 3-oxoacyl-[acyl-carrier-protein] synthase II: TH3_12290, TH3_13985.
* 3-Oxostearoyl-[acp] => (3R)-3-Hydroxyoctadecanoyl-[acyl-carrier protein]. 3-Oxostearoyl-[acp] + NADPH + H+ <=> (3R)-3-Hydroxyoctadecanoyl-[acyl-carrier protein] + NADP+ (R07763, EC 1.1.1.100). Catalysed by 3-oxoacyl-[acyl-carrier protein] reductase: TH3_12300, TH3_12925, TH3_13980, TH3_20185.
* (3R)-3-Hydroxyoctadecanoyl-[acyl-carrier protein] => (2E)-Octadecenoyl-[acp]. (3R)-3-Hydroxyoctadecanoyl-[acyl-carrier protein] <=> (2E)-Octadecenoyl-[acp] + H2O (R07764, EC 2.3.1.-, 4.2.1.-). Catalysed by 3-hydroxyacyl-[acyl-carrier-protein] dehydratase: TH3_10455.
* (2E)-Octadecenoyl-[acp] => Octadecanoyl-[acyl-carrier protein]. (2E)-Octadecenoyl-[acp] + NADH + H+ <=> Octadecanoyl-[acyl-carrier protein] + NAD+ (R07765, EC 1.3.1.9). Catalysed by enoyl-[acyl-carrier protein] reductase I: TH3_06685, TH3_18910; enoyl-[acyl-carrier protein] reductase II: TH3_14790.

## Modules complete in this genome
* beta-Oxidation, acyl-CoA synthesis (M00086)
* Fatty acid biosynthesis, initiation (M00082)
* Fatty acid biosynthesis, elongation (M00083)
* beta-Oxidation (M00087)
